Path2Models BMID000000141666: Glycolysis / Gluconeogenesis
Organism: Acetobacter pasteurianus IFO 3283-01-42C
37 reactions and 79 genes.
The model assigns no subsystems; reactions are grouped by the KEGG pathway of their KEGG reaction, so a group may be only a fragment of its pathway. Arrows are two-way because the pipeline did not curate directions.

1. D-fructose-1,6-bisphosphate D-glyceraldehyde-3-phosphate-lyase (glycerone-phosphate-forming), EC 4.1.2.13
   D-fructofuranose 1,6-bisphosphate(4-) ⇌ D-glyceraldehyde 3-phosphate + glycerone phosphate  (intracellular)
   Genes: APA42C_02600 or MetaCyc_GI0T_260_MONOMER

2. D-glyceraldehyde-3-phosphate:NAD+ oxidoreductase (phosphorylating), EC 1.2.1.12, 1.2.1.13, 1.2.1.59
   H(+) + NADH(2-) + 3-phosphonato-D-glyceroyl phosphate(4-) ⇌ D-glyceraldehyde 3-phosphate + NAD(+) + phosphate  (intracellular)
   Genes: APA42C_00380 or MetaCyc_GI0T_38_MONOMER

3. D-glyceraldehyde-3-phosphate aldose-ketose-isomerase, EC 5.3.1.1
   glycerone phosphate ⇌ D-glyceraldehyde 3-phosphate  (intracellular)
   Genes: APA42C_12250 or MetaCyc_GI0T_1227_MONOMER

4. D-glyceraldehyde-3-phosphate:NADP+ oxidoreductase (phosphorylating), EC 1.2.1.13, 1.2.1.59
   H(+) + 3-phosphonato-D-glyceroyl phosphate(4-) + NADPH ⇌ NADP(+) + D-glyceraldehyde 3-phosphate + phosphate  (intracellular)
   Genes: APA42C_00380 or MetaCyc_GI0T_38_MONOMER

5. D-glyceraldehyde 3-phosphate:NADP+ oxidoreductase, EC 1.2.1.9
   H2O + NADP(+) + D-glyceraldehyde 3-phosphate ⇌ 2 H(+) + 3-phospho-D-glycerate + NADPH  (intracellular)
   Genes: MetaCyc_GI0T_38_MONOMER

6. 2-Phospho-D-glycerate 2,3-phosphomutase, EC 5.4.2.1, 5.4.2.4
   3-phospho-D-glycerate ⇌ 2-phospho-D-glycerate  (intracellular)
   Genes: APA42C_04130 or APA42C_09840 or MetaCyc_GI0T_413_MONOMER or MetaCyc_GI0T_800_MONOMER or MetaCyc_GI0T_986_MONOMER or MetaCyc_GI0T_2254_MONOMER or MetaCyc_GI0T_2354_MONOMER or MetaCyc_GI0T_2593_MONOMER

7. 2-phospho-D-glycerate hydro-lyase (phosphoenolpyruvate-forming), EC 4.2.1.11
   H2O + phosphoenolpyruvate ⇌ 2-phospho-D-glycerate  (intracellular)
   Genes: APA42C_10980 or MetaCyc_GI0T_1100_MONOMER

8. ATP:3-phospho-D-glycerate 1-phosphotransferase, EC 2.7.2.3
   3-phosphonato-D-glyceroyl phosphate(4-) + ADP ⇌ 3-phospho-D-glycerate + ATP  (intracellular)
   Genes: APA42C_00370 or MetaCyc_GI0T_37_MONOMER

9. D-glyceraldehyde-3-phosphate:ferredoxin oxidoreductase, EC 1.2.7.5, 1.2.7.6
   2 H(+) + 3-phospho-D-glycerate + 2 reduced ferredoxin ⇌ 2 oxidized ferredoxin + H2O + D-glyceraldehyde 3-phosphate  (intracellular)

10. pyruvate:ferredoxin 2-oxidoreductase (CoA-acetylating), EC 1.2.7.-, 1.2.7.1
   H(+) + CO(2) + reduced ferredoxin + acetyl-CoA(4-) ⇌ CoA + oxidized ferredoxin + pyruvate  (intracellular)
   Genes: APA42C_05940 or APA42C_05950 or APA42C_05960 or APA42C_07680 or APA42C_12150 or APA42C_12160 or APA42C_12170 or APA42C_12180 or APA42C_14730 or MetaCyc_GI0T_1475_MONOMER

11. pyruvate:thiamin diphosphate acetaldehydetransferase (decarboxylating), EC 1.2.4.1, 2.2.1.6, 4.1.1.1
   H(+) + H(+) + pyruvate + Thiamine diphosphate ⇌ CO(2) + 2-Hydroxyethyl-ThPP  (intracellular)
   Genes: APA42C_05940 or APA42C_05950 or APA42C_12170 or APA42C_12180 or APA42C_03810 or APA42C_19260 or APA42C_19270 or APA42C_05960 or APA42C_07680 or APA42C_12150 or APA42C_12160 or MetaCyc_GI0T_594_MONOMER or MetaCyc_GI0T_595_MONOMER or MetaCyc_GI0T_1219_MONOMER or MetaCyc_GI0T_1220_MONOMER or MetaCyc_GI0T_2353_MONOMER

12. R03270, EC 1.2.4.1
   H(+) + [Dihydrolipoyllysine-residue acetyltransferase] S-acetyldihydrolipoyllysine + Thiamine diphosphate ⇌ 2-Hydroxyethyl-ThPP + Enzyme N6-(lipoyl)lysine  (intracellular)
   Genes: APA42C_05940 or APA42C_05950 or APA42C_12170 or APA42C_12180 or APA42C_05960 or APA42C_07680 or APA42C_12150 or APA42C_12160

13. enzyme N6-(dihydrolipoyl)lysine:NAD+ oxidoreductase, EC 1.8.1.4
   H(+) + NADH(2-) + Enzyme N6-(lipoyl)lysine ⇌ dihydrolipoylprotein + NAD(+)  (intracellular)
   Genes: APA42C_07680 or APA42C_12150 or APA42C_07660 or APA42C_07670 or APA42C_05940 or APA42C_05950 or APA42C_05960 or APA42C_12160 or APA42C_12170 or APA42C_12180

14. acetyl-CoA:enzyme N6-(dihydrolipoyl)lysine S-acetyltransferase, EC 2.3.1.12
   dihydrolipoylprotein + acetyl-CoA(4-) ⇌ CoA + [Dihydrolipoyllysine-residue acetyltransferase] S-acetyldihydrolipoyllysine  (intracellular)
   Genes: APA42C_05960 or APA42C_12160 or APA42C_05940 or APA42C_05950 or APA42C_07680 or APA42C_12150 or APA42C_12170 or APA42C_12180

15. ethanol:NAD+ oxidoreductase, EC 1.1.1.1, 1.1.1.6, 1.1.1.71, 1.1.1.78
   H(+) + NADH(2-) + acetaldehyde ⇌ ethanol + NAD(+)  (intracellular)
   Genes: APA42C_00250 or APA42C_08590 or APA42C_12700 or APA42C_00870 or APA42C_22100

16. ethanol:cytochrome c oxidoreductase, EC 1.1.2.8
   2 H(+) + 2 ferrocytochrome c + acetaldehyde ⇌ 2 ferricytochrome c + ethanol  (intracellular)
   Genes: APA42C_00870 or APA42C_22100 or APA42C_00250 or APA42C_08590 or APA42C_12700

17. Ethanol:NADP+ oxidoreductase, EC 1.1.1.1, 1.1.1.184, 1.1.1.191, 1.1.1.2, 1.1.1.21, 1.1.1.215, 1.1.1.263, 1.1.1.265, 1.1.1.283, 1.1.1.71, 1.1.1.72, 1.1.1.79, 1.1.1.91
   H(+) + NADPH + acetaldehyde ⇌ ethanol + NADP(+)  (intracellular)
   Genes: APA42C_00250 or APA42C_00870 or APA42C_08590 or APA42C_12700 or APA42C_22100

18. ethanol:cytochrome c oxidoreductase, EC 1.1.2.7
   2 H(+) + 2 a reduced cytochrome cL + acetaldehyde ⇌ ethanol + 2 Cytochrome cL  (intracellular)
   Genes: APA42C_00250 or APA42C_00870 or APA42C_08590 or APA42C_12700 or APA42C_22100

19. Acetaldehyde:NADP+ oxidoreductase, EC 1.2.1.3, 1.2.1.4, 1.2.1.5
   H2O + NADP(+) + acetaldehyde ⇌ 2 H(+) + acetate + NADPH  (intracellular)

20. Acetate:CoA ligase (AMP-forming), EC 6.2.1.1
   diphosphate(3-) + AMP + acetyl-CoA(4-) ⇌ CoA + acetate + ATP  (intracellular)
   Genes: APA42C_03620 or APA42C_07080 or MetaCyc_GI0T_2859_MONOMER or MetaCyc_GI0T_362_MONOMER or MetaCyc_GI0T_708_MONOMER

21. Acetate:CoA ligase (ADP-forming), EC 6.2.1.13
   CoA + acetate + ATP ⇌ acetyl-CoA(4-) + ADP + phosphate  (intracellular)
   Genes: APA42C_03620 or APA42C_07080 or MetaCyc_GI0T_2859_MONOMER or MetaCyc_GI0T_362_MONOMER or MetaCyc_GI0T_708_MONOMER

22. Acetaldehyde:NAD+ oxidoreductase, EC 1.17.1.4, 1.2.1.18, 1.2.1.19, 1.2.1.21, 1.2.1.22, 1.2.1.24, 1.2.1.28, 1.2.1.3, 1.2.1.31, 1.2.1.32, 1.2.1.36, 1.2.1.39, 1.2.1.41, 1.2.1.46, 1.2.1.47, 1.2.1.48, 1.2.1.5, 1.2.1.69, 1.2.1.8, 1.5.1.12
   H2O + acetaldehyde + NAD(+) ⇌ 2 H(+) + NADH(2-) + acetate  (intracellular)
   Genes: MetaCyc_GI0T_2899_MONOMER or MetaCyc_GI0T_2744_MONOMER or MetaCyc_GI0T_24_MONOMER or MetaCyc_GI0T_464_MONOMER or MetaCyc_GI0T_466_MONOMER or MetaCyc_GI0T_467_MONOMER or MetaCyc_GI0T_581_MONOMER or MetaCyc_GI0T_815_MONOMER or MetaCyc_GI0T_1028_MONOMER or MetaCyc_GI0T_1029_MONOMER or MetaCyc_GI0T_1030_MONOMER or MetaCyc_GI0T_1317_MONOMER or MetaCyc_GI0T_1394_MONOMER or MetaCyc_GI0T_2045_MONOMER or MetaCyc_GI0T_2056_MONOMER or MetaCyc_GI0T_2213_MONOMER or MetaCyc_GI0T_2244_MONOMER or MetaCyc_GI0T_2381_MONOMER

23. (S)-Lactate:NAD+ oxidoreductase, EC 1.1.1.27
   H(+) + NADH(2-) + pyruvate ⇌ (S)-lactate + NAD(+)  (intracellular)

24. ATP:oxaloacetate carboxy-lyase (transphosphorylating;phosphoenolpyruvate-forming), EC 4.1.1.49
   CO(2) + ADP + phosphoenolpyruvate ⇌ ATP + oxaloacetate  (intracellular)
   Genes: APA42C_16650 or MetaCyc_GI0T_1667_MONOMER

25. GTP:oxaloacetate carboxy-lyase (adding GTP;phosphoenolpyruvate-forming), EC 4.1.1.32
   H(+) + oxaloacetate + GTP ⇌ CO(2) + GDP(2-) + phosphoenolpyruvate  (intracellular)
   Genes: APA42C_16650 or MetaCyc_GI0T_1667_MONOMER

26. ITP:oxaloacetate carboxy-lyase (adding ITP; phosphoenolpyruvate-forming), EC 4.1.1.32, 4.1.1.49
   H(+) + CO(2) + phosphoenolpyruvate + IDP ⇌ ITP(3-) + oxaloacetate  (intracellular)
   Genes: APA42C_16650

27. ATP:pyruvate 2-O-phosphotransferase, EC 2.7.1.40
   pyruvate + ATP ⇌ H(+) + ADP + phosphoenolpyruvate  (intracellular)
   Genes: APA42C_06160 or APA42C_19610 or MetaCyc_GI0T_616_MONOMER

28. D-Fructose-1,6-bisphosphate 1-phosphohydrolase, EC 3.1.3.11
   H2O + D-fructofuranose 1,6-bisphosphate(4-) ⇌ beta-D-fructofuranose 6-phosphate(2-) + phosphate  (intracellular)
   Genes: APA42C_21350 or MetaCyc_GI0T_2137_MONOMER

29. alpha-D-Glucose 6-phosphate ketol-isomerase, EC 5.3.1.9
   beta-D-fructofuranose 6-phosphate(2-) ⇌ alpha-D-glucose 6-phosphate(2-)  (intracellular)
   Genes: APA42C_23120

30. alpha-D-Glucose 1-phosphate 1,6-phosphomutase, EC 5.4.2.10, 5.4.2.2, 5.4.2.5, 5.4.2.6, 5.4.2.8
   alpha-D-glucose 6-phosphate(2-) ⇌ alpha-D-glucose 1-phosphate(2-)  (intracellular)
   Genes: APA42C_15810 or MetaCyc_GI0T_1583_MONOMER

31. alpha-D-Glucose 6-phosphate ketol-isomerase, EC 5.1.3.15, 5.3.1.9
   alpha-D-glucose 6-phosphate(2-) ⇌ beta-D-glucose 6-phosphate(2-)  (intracellular)
   Genes: APA42C_23120

32. D-glucose-6-phosphate aldose-ketose-isomerase, EC 5.3.1.9
   beta-D-fructofuranose 6-phosphate(2-) ⇌ beta-D-glucose 6-phosphate(2-)  (intracellular)
   Genes: APA42C_23120 or MetaCyc_GI0T_2709_MONOMER or MetaCyc_GI0T_2683_MONOMER

33. ATP:beta-D-glucose 6-phosphotransferase, EC 2.7.1.1, 2.7.1.2
   H(+) + beta-D-glucose 6-phosphate(2-) + ADP ⇌ beta-D-glucose + ATP  (intracellular)
   Genes: MetaCyc_GI0T_1492_MONOMER

34. D-glucose 1-epimerase, EC 5.1.3.3
   beta-D-glucose ⇌ alpha-D-glucose  (intracellular)

35. ATP:D-fructose-6-phosphate 1-phosphotransferase, EC 2.7.1.11
   H(+) + D-fructofuranose 1,6-bisphosphate(4-) + ADP ⇌ ATP + beta-D-fructofuranose 6-phosphate(2-)  (intracellular)
   Genes: APA42C_21350

36. ADP:D-fructose-6-phosphate 1-phosphotransferase, EC 2.7.1.146
   H(+) + AMP + D-fructofuranose 1,6-bisphosphate(4-) ⇌ ADP + beta-D-fructofuranose 6-phosphate(2-)  (intracellular)
   Genes: APA42C_21350

37. 3-phospho-D-glycerate 1,2-phosphomutase, EC 5.4.2.1, 5.4.2.4
   H(+) + 2,3-bisphosphonato-D-glycerate(5-) ⇌ 3-phosphonato-D-glyceroyl phosphate(4-)  (intracellular)
   Genes: MetaCyc_GI0T_986_MONOMER or MetaCyc_GI0T_2354_MONOMER or MetaCyc_GI0T_2593_MONOMER

Genes: APA42C_02600, MetaCyc_GI0T_260_MONOMER, APA42C_00250, APA42C_08590, APA42C_12700, APA42C_00870, APA42C_22100, APA42C_05940, APA42C_05950, APA42C_12170, APA42C_12180, APA42C_03810, APA42C_19260, APA42C_19270, APA42C_05960, APA42C_07680, APA42C_12150, APA42C_12160, MetaCyc_GI0T_594_MONOMER, MetaCyc_GI0T_595_MONOMER, MetaCyc_GI0T_1219_MONOMER, MetaCyc_GI0T_1220_MONOMER, MetaCyc_GI0T_2353_MONOMER, APA42C_06160, APA42C_19610, MetaCyc_GI0T_616_MONOMER, APA42C_10980, MetaCyc_GI0T_1100_MONOMER, APA42C_04130, APA42C_09840, MetaCyc_GI0T_413_MONOMER, MetaCyc_GI0T_800_MONOMER, MetaCyc_GI0T_986_MONOMER, MetaCyc_GI0T_2254_MONOMER, MetaCyc_GI0T_2354_MONOMER, MetaCyc_GI0T_2593_MONOMER, APA42C_00380, MetaCyc_GI0T_38_MONOMER, APA42C_12250, MetaCyc_GI0T_1227_MONOMER, APA42C_21350, MetaCyc_GI0T_2137_MONOMER, APA42C_23120, APA42C_15810, MetaCyc_GI0T_1583_MONOMER, MetaCyc_GI0T_2709_MONOMER, MetaCyc_GI0T_2683_MONOMER, APA42C_07660, APA42C_07670, APA42C_00370, MetaCyc_GI0T_37_MONOMER, APA42C_03620, APA42C_07080, MetaCyc_GI0T_2859_MONOMER, MetaCyc_GI0T_362_MONOMER, MetaCyc_GI0T_708_MONOMER, APA42C_14730, MetaCyc_GI0T_1475_MONOMER, APA42C_16650, MetaCyc_GI0T_1667_MONOMER, MetaCyc_GI0T_1492_MONOMER, MetaCyc_GI0T_2899_MONOMER, MetaCyc_GI0T_2744_MONOMER, MetaCyc_GI0T_24_MONOMER, MetaCyc_GI0T_464_MONOMER, MetaCyc_GI0T_466_MONOMER, MetaCyc_GI0T_467_MONOMER, MetaCyc_GI0T_581_MONOMER, MetaCyc_GI0T_815_MONOMER, MetaCyc_GI0T_1028_MONOMER, MetaCyc_GI0T_1029_MONOMER, MetaCyc_GI0T_1030_MONOMER, MetaCyc_GI0T_1317_MONOMER, MetaCyc_GI0T_1394_MONOMER, MetaCyc_GI0T_2045_MONOMER, MetaCyc_GI0T_2056_MONOMER, MetaCyc_GI0T_2213_MONOMER, MetaCyc_GI0T_2244_MONOMER, MetaCyc_GI0T_2381_MONOMER